NAD salvage pathway III (to nicotinamide riboside) in Phycisphaera mikurensis
Subsystem of Phycisphaera-mikurensis (paromita98/RECONSTRUCTION-OF-GENOME-SCALE-METABOLIC-MODEL), a genome-scale metabolic model of Phycisphaera mikurensis. It holds 17 reactions.

1. NAD+ phosphohydrolase (rxn00076_c0), EC 3.6.1.23, 3.6.1.9, 3.6.1.19
   H2O + NAD => 2 H+ + AMP + Nicotinamide ribonucleotide  (cytosol)

2. Nicotinamide ribonucleotide phosphohydrolase (rxn01670_c0), EC 3.1.3.5
   H2O + Nicotinamide ribonucleotide => Phosphate + N-Ribosylnicotinamide  (cytosol)

3. Adenosine 5'-monophosphate phosphohydrolase (rxn00132_c0), EC 3.1.3.5
   H2O + AMP => Phosphate + Adenosine  (cytosol)

4. Cytidine-5'-monophosphate phosphohydrolase (rxn00363_c0), EC 3.1.3.5
   H2O + CMP => Phosphate + Cytidine  (cytosol)

5. Uridine 5'-monophosphate phosphohydrolase (rxn00708_c0), EC 3.1.3.5
   H2O + UMP => Phosphate + Uridine  (cytosol)

6. Inosine 5'-monophosphate phosphohydrolase (rxn00831_c0), EC 3.1.3.5
   H2O + IMP => Phosphate + Inosine  (cytosol)

7. Guanosine 5'-monophosphate phosphohydrolase (rxn00913_c0), EC 3.1.3.5
   H2O + GMP => Phosphate + Guanosine  (cytosol)

8. Thymidylate 5'-phosphohydrolase (rxn01145_c0), EC 3.1.3.5
   H2O + dTMP => Phosphate + Thymidine  (cytosol)

9. 2'-Deoxycytidine 5'-monophosphate phosphohydrolase (rxn01218_c0), EC 3.1.3.5
   H2O + dCMP => Phosphate + Deoxycytidine  (cytosol)

10. 2'-Deoxyguanosine 5'-monophosphate phosphohydrolase (rxn01445_c0), EC 3.1.3.5
   H2O + dGMP => Phosphate + Deoxyguanosine  (cytosol)

11. 2'-Deoxyadenosine 5'-monophosphate phosphohydrolase (rxn01507_c0), EC 3.1.3.5
   H2O + dAMP => Phosphate + Deoxyadenosine  (cytosol)

12. 2'-Deoxyuridine 5'-monophosphate phosphohydrolase (rxn01521_c0), EC 3.1.3.5
   H2O + dUMP => Phosphate + Deoxyuridine  (cytosol)

13. Xanthosine 5'-phosphate phosphohydrolase (rxn01961_c0), EC 3.1.3.5
   H2O + XMP => Phosphate + Xanthosine  (cytosol)

14. Deamino-NAD+ nucleotidohydrolase (rxn02154_c0), EC 3.6.1.23, 3.6.1.9, 3.6.1.19
   H2O + Deamido-NAD => 2 H+ + AMP + Nicotinate ribonucleotide  (cytosol)

15. Nicotinate D-ribonucleotide phosphohydrolase (rxn02400_c0), EC 3.1.3.5
   H2O + Nicotinate ribonucleotide => Phosphate + Nicotinate D-ribonucleoside  (cytosol)

16. 5'-ribonucleotide phosphohydrolase (rxn05050_c0), EC 3.1.3.5
   H2O + 5'-Ribonucleotide => H+ + Phosphate + Ribonucleoside  (cytosol)

17. 5'-nucleotidase (dIMP) (rxn09010_c0), EC 3.1.3.5
   H2O + dIMP => Phosphate + Deoxyinosine  (cytosol)